Glycine and Serine Metabolism in an organism or community that the file does not name
Subsystem of model_1 (rafaefarrukh/BSc_Thesis), a genome-scale metabolic model of an organism or community that the file does not name. It holds 12 reactions and 15 genes.
The model file names no subsystems; reactions are grouped by the subsystem or pathway that their identifiers have in BiGG, VMH, KEGG or MetaCyc, so a group may be only a fragment of its pathway.

- 4-Hydroxy-L-threonine ⇌ Glycolaldehyde + Glycine in the cytosol. 4-hydroxy-L-threonine aldolase, encoded by BHNFPM_01009.
- L-Serine + 5,6,7,8-Tetrahydrofolate ⇌ Glycine + H2O + 5,10-Methylenetetrahydrofolate in the cytosol. Glycine hydroxymethyltransferase, reversible (EC 2.1.2.1), encoded by BHNFPM_04141.
- Acetyl-CoA + Glycine ⇌ L-2-Amino-3-oxobutanoate + Coenzyme A in the cytosol. Glycine C-acetyltransferase (EC 2.3.1.29, 2.3.1.37), encoded by BHNFPM_04240.
- Nicotinamide adenine dinucleotide phosphate + D-Serine ⇌ 2-Aminomalonate semialdehyde + H+ + Nicotinamide adenine dinucleotide phosphate - reduced in the cytosol. D-serine dehydrogenase, encoded by BHNFPM_04011.
- Nicotinamide adenine dinucleotide phosphate + L-Serine ⇌ 2-Aminomalonate semialdehyde + H+ + Nicotinamide adenine dinucleotide phosphate - reduced in the cytosol. L-serine dehydrogenase (EC 1.1.1.276), encoded by BHNFPM_02388 or BHNFPM_04011.
- L-Aspartate 4-semialdehyde + H+ + Nicotinamide adenine dinucleotide - reduced → L-Homoserine + Nicotinamide adenine dinucleotide in the cytosol. Homoserine dehydrogenase  NADH   irreversible (EC 1.1.1.3), encoded by BHNFPM_03559.
- 3-Phospho-D-glycerate + Nicotinamide adenine dinucleotide → 3-Phosphohydroxypyruvate + H+ + Nicotinamide adenine dinucleotide - reduced in the cytosol. Phosphoglycerate dehydrogenase (EC 1.1.1.95), encoded by BHNFPM_03751.
- 3-Phosphohydroxypyruvate + L-Glutamate → 2-Oxoglutarate + O-Phospho-L-serine in the cytosol. Phosphoserine transaminase (EC 2.6.1.52), encoded by BHNFPM_03752.
- H2O + O-Phospho-L-serine → Phosphate + L-Serine in the cytosol. Phosphoserine phosphatase (L-serine) (EC 3.1.3.3), encoded by BHNFPM_00346.
- L-Serine → Ammonium + Pyruvate in the cytosol. L-serine deaminase (EC 4.3.1.15, 4.3.1.17, 4.3.1.19), encoded by BHNFPM_00560 or (BHNFPM_01994 and BHNFPM_01995).
- (S)-2-Hydroxyglutarate + O2 → 2-Oxoglutarate + Hydrogen peroxide in the cytosol. S-2-hydroxyglutarate oxidase, encoded by BHNFPM_01469.
- Nicotinamide adenine dinucleotide + L-Threonine → L-2-Amino-3-oxobutanoate + H+ + Nicotinamide adenine dinucleotide - reduced in the cytosol. L-threonine dehydrogenase (EC 1.1.1.103), encoded by BHNFPM_01188 or BHNFPM_04239.